1232659.5 (emmamglass/Bacterial_Pathogens_GENRE_Database): Glycerolipid metabolism
Organism: Haemophilus influenzae 2019
7 reactions and 9 genes.
The model file names no subsystems; reactions are grouped by the subsystem or pathway that their identifiers have in BiGG, VMH, KEGG or MetaCyc, so a group may be only a fragment of its pathway.
Identifiers like cohn:KCTCHS21_57100 are KEGG genes, often of other species, which seem to stand in for this genome's matching genes.

1. Phosphatidylglycerol:Membrane-Derived-Oligosaccharide-D-Glucose Glycerophosphotransferase (rxn06850_c), EC 2.7.8.20
   Diglucosyl-diacylglycerol + Phosphatidylglycerol <=> Glycerophosphoglycoglycerolipid + 1,2-Diacyl-sn-glycerol  (cytosol)
   Genes: cohn:KCTCHS21_57100 or rub:GBA63_06605

2. ATP:1,2-diacylglycerol 3-phosphotransferase (rxn06139_c), EC 2.7.1.107
   ATP + 1,2-Diacyl-sn-glycerol <=> ADP + H+ + 1,2-diacyl-sn-glycerol 3-phosphate  (cytosol)
   Genes: hit:NTHI0453

3. Acyl-Coa:1-Acyl-Sn-Glycerol-3-Phosphate 2-O-Acyltransferase (rxn06140_c), EC 2.3.1.51
   CoA + 2 H+ + 1,2-diacyl-sn-glycerol 3-phosphate <=> 1-Acyl-sn-glycerol 3-phosphate + Acyl-CoA  (cytosol)
   Genes: hie:R2846_1592

4. acyl-CoA:sn-glycerol-3-phosphate 1-O-acyltransferase (rxn05901_c), EC 2.3.1.15
   H+ + Glycerol-3-phosphate + Acyl-CoA <=> CoA + 1-Acyl-sn-glycerol 3-phosphate  (cytosol)
   Genes: hiw:NTHI477_01306 or hit:NTHI0904

5. UDPglucose:1,2-diacylglycerol 3-D-glucosyltransferase (rxn06219_c), EC 2.4.1.157, 2.4.1.336
   UDP-glucose + 1,2-Diacyl-sn-glycerol <=> Glcbeta1->3acyl2Gro + UDP  (cytosol)
   Genes: mpz:Marpi_0366

6. Monoacylglycerol Acylhydrolase (rxn15667_c), EC 3.1.1.23, 3.1.1.79
   Glyceride + H2O <=> Carboxylic acid + H+ + Glycerol  (cytosol)
   Genes: dfd:Desfe_0908

7. ATP:glycerol 3-phosphotransferase (rxn00615_c), EC 2.7.1.30
   Glycerol + ATP <=> ADP + H+ + Glycerol-3-phosphate  (cytosol)
   Genes: hin:HI0691